# Pentose and glucuronate interconversions - Campylobacter coli RM5611
KEGG pathway ccoi00040
Organism: Campylobacter coli RM5611 (Prokaryotes > Bacteria > Campylobacterota > Campylobacter)
Genes are placed on KEGG's reference pathway by orthology. The organism may not use every step.
Class: Metabolism > Carbohydrate metabolism

## Reactions
- D-Glucose 1-phosphate => UDP-glucose. UTP + D-Glucose 1-phosphate <=> Diphosphate + UDP-glucose (R00289, EC 2.7.7.9). Catalysed by UTP--glucose-1-phosphate uridylyltransferase: YSU_01245.
- D-Altronate => 2-Dehydro-3-deoxy-D-gluconate. D-Altronate <=> 2-Dehydro-3-deoxy-D-gluconate + H2O (R01540, EC 4.2.1.7). Catalysed by altronate dehydratase small subunit: YSU_06440; altronate dehydratase large subunit: YSU_06435.
- D-Ribulose 5-phosphate <=> D-Xylulose 5-phosphate (R01529, EC 5.1.3.1). Catalysed by ribulose-phosphate 3-epimerase: YSU_06620.
